One subsystem of allOutput (diCenzo-GC/S_meliloti_pSymA_swapping), a genome-scale metabolic model of an organism or community that the file does not name: 33 reactions and 60 genes.
The model file names no subsystems; reactions are grouped by the subsystem or pathway that their identifiers have in BiGG, VMH, KEGG or MetaCyc, so a group may be only a fragment of its pathway.

1. D-Glycerate:NADP+ 2-oxidoreductase, EC 1.1.1.26, 1.1.1.29, 1.1.1.81
   NAD + Glycerate <=> NADH + H+ + Hydroxypyruvate  (cytosol)
   Genes: Annotated_BL225C.CDS.10501 or Annotated_BL225C.CDS.10415 or Annotated_BL225C.CDS.9434 or Annotated_BL225C.CDS.12864

2. L-Serine:pyruvate aminotransferase, EC 2.6.1.51
   Pyruvate + L-Serine <=> Hydroxypyruvate + L-Alanine  (cytosol)
   Genes: Annotated_BL225C.CDS.11832 and Annotated_BL225C.CDS.11832

3. D-Glycerate:NADP+ 2-oxidoreductase, EC 1.1.1.26, 1.1.1.29, 1.1.1.81
   NAD + Glycerate <=> NADH + H+ + Hydroxypyruvate  (cytosol)
   Genes: Annotated_BL225C.CDS.10196 or Annotated_BL225C.CDS.13549 or Annotated_BL225C.CDS.11784

4. D-Glycerate:NADP+ 2-oxidoreductase, EC 1.1.1.79, 1.1.1.81
   NADP + Glycerate <=> NADPH + H+ + Hydroxypyruvate  (cytosol)
   Genes: Annotated_BL225C.CDS.10501 or Annotated_BL225C.CDS.10415 or Annotated_BL225C.CDS.9434 or Annotated_BL225C.CDS.12864

5. ATP:L-aspartate 4-phosphotransferase, EC 2.7.2.4
   H+ + ATP + L-Aspartate <=> ADP + 4-Phospho-L-aspartate  (cytosol)
   Genes: Annotated_BL225C.CDS.9576

6. L-Aspartate-4-semialdehyde:NADP+ oxidoreductase (phosphorylating), EC 1.2.1.11
   NADPH + 4-Phospho-L-aspartate => NADP + Phosphate + L-Aspartate4-semialdehyde  (cytosol)
   Genes: Annotated_BL225C.CDS.10217

7. L-2,4-diaminobutyrate:2-oxoglutarate 4-aminotransferase, EC 2.6.1.-, 2.6.1.76
   L-Glutamate + L-Aspartate4-semialdehyde <=> 2-Oxoglutarate + L-2,4-Diaminobutyrate  (cytosol)
   Genes: Annotated_BL225C.CDS.10882

8. 3-Phosphoserine:2-oxoglutarate aminotransferase, EC 2.6.1.52
   2-Oxoglutarate + phosphoserine <=> L-Glutamate + 3-Phosphonooxypyruvate  (cytosol)
   Genes: Annotated_BL225C.CDS.9695

9. 3-Phospho-D-glycerate:NAD+ 2-oxidoreductase, EC 1.1.1.95
   NAD + 3-Phosphoglycerate <=> NADH + H+ + 3-Phosphonooxypyruvate  (cytosol)
   Genes: Annotated_BL225C.CDS.9828 or Annotated_BL225C.CDS.10616 or Annotated_BL225C.CDS.9190 or Annotated_BL225C.CDS.13260 or Annotated_BL225C.CDS.10977 or Annotated_BL225C.CDS.9517 or Annotated_BL225C.CDS.10396 or Annotated_BL225C.CDS.11947 or Annotated_BL225C.CDS.9694 or Annotated_BL225C.CDS.11749

10. L-2,4-diaminobutanoate carboxy-lyase, EC 4.1.1.86
   H+ + L-2,4-Diaminobutyrate <=> CO2 + 1,3-Propanediamine  (cytosol)
   Genes: Annotated_BL225C.CDS.10883

11. L-Homoserine:NAD+ oxidoreductase, EC 1.1.1.3
   NAD + L-Homoserine <=> NADH + H+ + L-Aspartate4-semialdehyde  (cytosol)
   Genes: Annotated_BL225C.CDS.8609

12. L-Homoserine:NADP+ oxidoreductase, EC 1.1.1.3
   NADP + L-Homoserine <=> NADPH + H+ + L-Aspartate4-semialdehyde  (cytosol)
   Genes: Annotated_BL225C.CDS.8609

13. L-O-Phosphoserine phosphohydrolase, EC 3.1.3.3
   H2O + phosphoserine => H+ + Phosphate + L-Serine  (cytosol)
   Genes: Annotated_BL225C.CDS.9071

14. L-serine ammonia-lyase, EC 4.2.1.13, 4.3.1.17, 4.3.1.19
   L-Serine => Pyruvate + NH3  (cytosol)
   Genes: Annotated_BL225C.CDS.8176

15. 5,10-Methylenetetrahydrofolate:glycine hydroxymethyltransferase, EC 2.1.2.1
   5-10-Methylenetetrahydrofolate + H2O + Glycine <=> Tetrahydrofolate + L-Serine  (cytosol)
   Genes: Annotated_BL225C.CDS.7974

16. L-Serine hydro-lyase (adding indoleglycerol-phosphate), EC 4.2.1.20
   L-Serine + Indoleglycerol phosphate => H2O + Glyceraldehyde3-phosphate + L-Tryptophan  (cytosol)
   Genes: Annotated_BL225C.CDS.10270 and Annotated_BL225C.CDS.10269

17. S-aminomethyldihydrolipoylprotein:(6S)-tetrahydrofolate, EC 2.1.2.10
   Tetrahydrofolate + S-Aminomethyldihydrolipoylprotein => 5-10-Methylenetetrahydrofolate + NH3 + Dihydrolipolprotein  (cytosol)
   Genes: Annotated_BL225C.CDS.8320 and Annotated_BL225C.CDS.8321

18. dihydrolipoylprotein:NAD+ oxidoreductase, EC 1.8.1.4
   NAD + Dihydrolipolprotein <=> NADH + H+ + Lipoylprotein  (cytosol)
   Genes: Annotated_BL225C.CDS.8320 and Annotated_BL225C.CDS.8319

19. glycine:lipoylprotein oxidoreductase (decarboxylating and, EC 1.4.4.2
   H+ + Glycine + Lipoylprotein => CO2 + S-Aminomethyldihydrolipoylprotein  (cytosol)
   Genes: Annotated_BL225C.CDS.8319

20. Sarcosine:oxygen oxidoreductase (demethylating), EC 1.5.3.1
   H2O + O2 + Sarcosine => H2O2 + Formaldehyde + Glycine  (cytosol)
   Genes: Annotated_BL225C.CDS.9815 and Annotated_BL225C.CDS.9817

21. Aminoacetic acid:oxygen oxidoreductase (deaminating), EC 1.4.3.19, 1.4.3.2, 1.4.3.3
   H2O + O2 + Glycine => NH3 + H2O2 + Glyoxalate  (cytosol)
   Genes: (Annotated_BL225C.CDS.12230 or Annotated_BL225C.CDS.13413) or (Annotated_BL225C.CDS.10779 or Annotated_BL225C.CDS.3961)

22. Succinyl-CoA:glycine C-succinyl-transferase(decarboxylating), EC 2.3.1.29
   Acetyl-CoA + Glycine <=> CoA + L-2-Amino-acetoacetate  (cytosol)
   Genes: Annotated_BL225C.CDS.9276

23. L-Threonine:NAD+ oxidoreductase, EC 1.1.1.103
   NAD + L-Threonine <=> NADH + H+ + L-2-Amino-acetoacetate  (cytosol)
   Genes: Annotated_BL225C.CDS.9275

24. L-Threonine acetaldehyde-lyase, EC 4.1.2.5
   L-Threonine <=> Glycine + Acetaldehyde  (cytosol)
   Genes: Annotated_BL225C.CDS.9776

25. Succinyl-CoA:glycine C-succinyl-transferase(decarboxylating), EC 2.3.1.37
   H+ + Succinyl-CoA + Glycine => CoA + CO2 + 5-Aminolevulinate  (cytosol)
   Genes: Annotated_BL225C.CDS.9951 or (Annotated_BL225C.CDS.10643)

26. ATP:L-homoserine O-phosphotransferase, EC 2.7.1.39
   ATP + L-Homoserine <=> ADP + O-Phospho-L-homoserine  (cytosol)
   Genes: Annotated_BL225C.CDS.5436 or Annotated_BL225C.CDS.7671

27. O-Phospho-L-homoserine phospho-lyase (adding water), EC 4.2.3.1, 4.2.99.2
   H2O + O-Phospho-L-homoserine => H+ + Phosphate + L-Threonine  (cytosol)
   Genes: Annotated_BL225C.CDS.11961 or Annotated_BL225C.CDS.7679

28. L-threonine ammonia-lyase, EC 4.3.1.19
   L-Threonine => NH3 + 2-Oxobutyrate  (cytosol)
   Genes: (Annotated_BL225C.CDS.12955 or Annotated_BL225C.CDS.10633) or Annotated_BL225C.CDS.8511

29. choline dehydrogenase, EC 1.1.1.1
   NAD + Choline <=> NADH + H+ + Betaine aldehyde  (cytosol)
   Genes: (Annotated_BL225C.CDS.11790 or Annotated_BL225C.CDS.9940 or Annotated_BL225C.CDS.7704 or Annotated_BL225C.CDS.10197 or Annotated_BL225C.CDS.10740) or (Annotated_BL225C.CDS.11978)

30. p-cumic alcohol:NAD+ oxidoreductase, EC 1.2.1.8
   NAD + H2O + Betaine aldehyde => NADH + 2 H+ + BET  (cytosol)
   Genes: Annotated_BL225C.CDS.12146 or Annotated_BL225C.CDS.7705

31. Trimethylaminoacetate:L-homosysteine S-methyltransferase, EC 2.1.1.5
   Homocysteine + BET => L-Methionine + Dimethylglycine  (cytosol)
   Genes: Annotated_BL225C.CDS.8917

32. p-Cumic alcohol:NADP+ oxidoreductase, EC 1.2.1.8
   NADP + H2O + Betaine aldehyde => NADPH + 2 H+ + BET  (cytosol)
   Genes: Annotated_BL225C.CDS.12146 or Annotated_BL225C.CDS.7705

33. Aminoacetone:oxygen oxidoreductase(deaminating)(flavin-containing), EC 1.4.3.21, 1.4.3.4
   H2O + O2 + Aminoacetone => NH3 + H2O2 + 2-Oxopropanal  (cytosol)
   Genes: Annotated_BL225C.CDS.3833

Genes: Annotated_BL225C.CDS.10501, Annotated_BL225C.CDS.10415, Annotated_BL225C.CDS.9434, Annotated_BL225C.CDS.12864, Annotated_BL225C.CDS.10882, Annotated_BL225C.CDS.10883, Annotated_BL225C.CDS.8176, Annotated_BL225C.CDS.12230, Annotated_BL225C.CDS.13413, Annotated_BL225C.CDS.10779, Annotated_BL225C.CDS.3961, Annotated_BL225C.CDS.9276, Annotated_BL225C.CDS.9576, Annotated_BL225C.CDS.9071, Annotated_BL225C.CDS.11832, Annotated_BL225C.CDS.9815, Annotated_BL225C.CDS.9817, Annotated_BL225C.CDS.9776, Annotated_BL225C.CDS.9951, Annotated_BL225C.CDS.10643, Annotated_BL225C.CDS.7974, Annotated_BL225C.CDS.12955, Annotated_BL225C.CDS.10633, Annotated_BL225C.CDS.8511, Annotated_BL225C.CDS.10196, Annotated_BL225C.CDS.13549, Annotated_BL225C.CDS.11784, Annotated_BL225C.CDS.9275, Annotated_BL225C.CDS.11961, Annotated_BL225C.CDS.7679, Annotated_BL225C.CDS.9828, Annotated_BL225C.CDS.10616, Annotated_BL225C.CDS.9190, Annotated_BL225C.CDS.13260, Annotated_BL225C.CDS.10977, Annotated_BL225C.CDS.9517, Annotated_BL225C.CDS.10396, Annotated_BL225C.CDS.11947, Annotated_BL225C.CDS.9694, Annotated_BL225C.CDS.11749, Annotated_BL225C.CDS.5436, Annotated_BL225C.CDS.7671, Annotated_BL225C.CDS.8609, Annotated_BL225C.CDS.10217, Annotated_BL225C.CDS.12146, Annotated_BL225C.CDS.7705, Annotated_BL225C.CDS.10270, Annotated_BL225C.CDS.10269, Annotated_BL225C.CDS.8917, Annotated_BL225C.CDS.9695, Annotated_BL225C.CDS.8319, Annotated_BL225C.CDS.8320, Annotated_BL225C.CDS.8321, Annotated_BL225C.CDS.11790, Annotated_BL225C.CDS.9940, Annotated_BL225C.CDS.7704, Annotated_BL225C.CDS.10197, Annotated_BL225C.CDS.10740, Annotated_BL225C.CDS.11978, Annotated_BL225C.CDS.3833

Subsystem: Glycine, serine and threonine metabolism